Cardiolipin Biosynthesis CL(18:1(11Z)/22:6(4Z,7Z,10Z,13Z,16Z,19Z)/20:4(5Z,8Z,11Z,14Z)/18:1(9Z)) (SMP0070764, PW071780)

Organism: Mus musculus
Category: Metabolic

Description:
Cardiolipin (CL) is an important component of the inner mitochondrial membrane where it constitutes about 20% of the total lipid composition. It is essential for the optimal function of numerous enzymes that are involved in mitochondrial energy metabolism (Wikipedia). Cardiolipin biosynthesis occurs mainly in the mitochondria, but there also exists an alternative synthesis route for CDP-diacylglycerol that takes place in the endoplasmic reticulum. This second route may supplement this pathway. All membrane-localized enzymes are coloured dark green in the image. First, dihydroxyacetone phosphate (or glycerone phosphate) from glycolysis is used by the cytosolic enzyme glycerol-3-phosphate dehydrogenase [NAD(+)] to synthesize sn-glycerol 3-phosphate. Second, the mitochondrial outer membrane enzyme glycerol-3-phosphate acyltransferase esterifies an acyl-group to the sn-1 position of sn-glycerol 3-phosphate to form 1-acyl-sn-glycerol 3-phosphate (lysophosphatidic acid or LPA). Third, the enzyme 1-acyl-sn-glycerol-3-phosphate acyltransferase converts LPA into phosphatidic acid (PA or 1,2-diacyl-sn-glycerol 3-phosphate) by esterifying an acyl-group to the sn-2 position of the glycerol backbone. PA is then transferred to the inner mitochondrial membrane to continue cardiolipin synthesis. Fourth, magnesium-dependent phosphatidate cytidylyltransferase catalyzes the conversion of PA into CDP-diacylglycerol. Fifth, CDP-diacylglycerol--glycerol-3-phosphate 3-phosphatidyltransferase synthesizes phosphatidylglycerophosphate (PGP). Sixth, phosphatidylglycerophosphatase and protein-tyrosine phosphatase dephosphorylates PGP to form phosphatidylglycerol (PG). Last, cardiolipin synthase catalyzes the synthesis of cardiolipin by transferring a phosphatidyl group from a second CDP-diacylglycerol to PG. It requires a divalent metal cation cofactor.

Reactions and transport:
1. NADH + Dihydroxyacetone phosphate + Hydrogen Ion => NAD + Glycerol 3-phosphate; catalysed by Glycerol-3-phosphate dehydrogenase [NAD(+)], cytoplasmic (Gpd1)
2. Glycerol 3-phosphate + cis-Vaccenoyl-CoA => Coenzyme A + LPA(18:1(11Z)/0:0); catalysed by Glycerol-3-phosphate acyltransferase 1, mitochondrial (Gpam)
3. Docosahexaenoyl-CoA + LPA(18:1(11Z)/0:0) => Coenzyme A + PA(18:1(11Z)/22:6(4Z,7Z,10Z,13Z,16Z,19Z)); catalysed by 1-acyl-sn-glycerol-3-phosphate acyltransferase epsilon (Agpat5)
4. Transport: PA(18:1(11Z)/22:6(4Z,7Z,10Z,13Z,16Z,19Z)) [Mitochondrial Outer Membrane] => PA(18:1(11Z)/22:6(4Z,7Z,10Z,13Z,16Z,19Z)) [Mitochondrial Inner Membrane]
5. Cytidine triphosphate + PA(18:1(11Z)/22:6(4Z,7Z,10Z,13Z,16Z,19Z)) => CDP-DG(18:1(11Z)/22:6(4Z,7Z,10Z,13Z,16Z,19Z)) + Pyrophosphate; catalysed by Phosphatidate cytidylyltransferase 2 (Cds2); EC 2.7.7.41
6. CDP-DG(18:1(11Z)/22:6(4Z,7Z,10Z,13Z,16Z,19Z)) + Glycerol 3-phosphate => Cytidine monophosphate + PGP(18:1(11Z)/22:6(4Z,7Z,10Z,13Z,16Z,19Z)); catalysed by CDP-diacylglycerol--glycerol-3-phosphate 3-phosphatidyltransferase, mitochondrial (Pgs1); EC 2.7.8.5
7. Water + PGP(18:1(11Z)/22:6(4Z,7Z,10Z,13Z,16Z,19Z)) => Phosphate + PG(18:1(11Z)/22:6(4Z,7Z,10Z,13Z,16Z,19Z)); catalysed by Phosphatidylglycerophosphatase and protein-tyrosine phosphatase 1 (Ptpmt1)
8. CDP-DG(20:4(5Z,8Z,11Z,14Z)/18:1(9Z)) + PG(18:1(11Z)/22:6(4Z,7Z,10Z,13Z,16Z,19Z)) => Cytidine monophosphate + CL(18:1(11Z)/22:6(4Z,7Z,10Z,13Z,16Z,19Z)/20:4(5Z,8Z,11Z,14Z)/18:1(9Z)); catalysed by Cardiolipin synthase (CMP-forming) (Crls1)

Linked pathways:
Glycolysis via Dihydroxyacetone phosphate

Proteins:
Glycerol-3-phosphate acyltransferase 1, mitochondrial (Gpam, Q61586); Phosphatidylglycerophosphatase and protein-tyrosine phosphatase 1 (Ptpmt1, Q66GT5); CDP-diacylglycerol--glycerol-3-phosphate 3-phosphatidyltransferase, mitochondrial (Pgs1, Q8BHF7); Phosphatidate cytidylyltransferase 2 (Cds2, Q99L43); 1-acyl-sn-glycerol-3-phosphate acyltransferase epsilon (Agpat5, Q9D1E8); Cardiolipin synthase (CMP-forming) (Crls1, Q80ZM8); Glycerol-3-phosphate dehydrogenase [NAD(+)], cytoplasmic (Gpd1, P13707)

Metabolites:
CDP-DG(18:1(11Z)/22:6(4Z,7Z,10Z,13Z,16Z,19Z)); CDP-DG(20:4(5Z,8Z,11Z,14Z)/18:1(9Z)); CL(18:1(11Z)/22:6(4Z,7Z,10Z,13Z,16Z,19Z)/20:4(5Z,8Z,11Z,14Z)/18:1(9Z)); Coenzyme A; Cytidine monophosphate; Cytidine triphosphate; Dihydroxyacetone phosphate; Docosahexaenoyl-CoA; Glycerol 3-phosphate; Hydrogen Ion; LPA(18:1(11Z)/0:0); NAD; NADH; PA(18:1(11Z)/22:6(4Z,7Z,10Z,13Z,16Z,19Z)); PG(18:1(11Z)/22:6(4Z,7Z,10Z,13Z,16Z,19Z)); PGP(18:1(11Z)/22:6(4Z,7Z,10Z,13Z,16Z,19Z)); Phosphate; Pyrophosphate; Water; cis-Vaccenoyl-CoA